A KEGG organism pathway
Organism: Candidatus Pelagibacter sp. RS39 (Prokaryotes > Bacteria > Alphaproteobacteria > Pelagibacter)
Genes are placed on KEGG's reference pathway by orthology. The organism may not use every step.
Only part of this genome's gene assignments is listed here.

Reactions:
D-Ribulose 5-phosphate <=> D-Ribose 5-phosphate. D-Ribose 5-phosphate <=> D-Ribulose 5-phosphate (R01056, EC 5.3.1.6). Catalysed by ribose 5-phosphate isomerase B: B5L73_03730.
Sedoheptulose 7-phosphate + D-Glyceraldehyde 3-phosphate <=> D-Erythrose 4-phosphate + D-Fructose 6-phosphate (R08575, EC 2.2.1.2). Catalysed by transaldolase: B5L73_01715.

Name of this pathway: Pentose phosphate pathway - Candidatus Pelagibacter sp. RS39
KEGG pathway pela00030
Class: Metabolism > Carbohydrate metabolism

Modules complete in this genome:
Pentose phosphate pathway, non-oxidative phase, fructose-6P => ribose-5P (M00007)
